gapfilled_cpd00010_c0 (C-CoMP-STC/GEM-mit1002): Amino sugar and nucleotide sugar metabolism
Organism: an organism or community that the file does not name
11 reactions and 9 genes.
The model file names no subsystems; reactions are grouped by the subsystem or pathway that their identifiers have in BiGG, VMH, KEGG or MetaCyc, so a group may be only a fragment of its pathway.

reaction | equation | compartment | EC | gene rule | PMID
N-acetylmuramate 6-phosphate hydro-lyase (N-acetyl-D-glucosamine 6-phosphate forming) | H2O + MurNAc 6-phosphate <-> H+ + D-Lactate + N-Acetyl-D-glucosamine 6-phosphate | cytosol | 4.2.1.126 | 526 | -
N-Acetyl-D-glucosamine-6-phosphate amidohydrolase | H2O + N-Acetyl-D-glucosamine 6-phosphate <-> Acetate + D-Glucosamine phosphate | cytosol | 3.5.1.25 | 887 | -
D-Glucosamine 1-phosphate 1,6-phosphomutase | D-Glucosamine1-phosphate <-> D-Glucosamine phosphate | cytosol | 5.4.2.10 | 1790 | -
ATP:D-glucosamine 6-phosphotransferase | ATP + GLUM <-> ADP + H+ + D-Glucosamine phosphate | cytosol | 2.7.1.1, 2.7.1.8 | - | -
ATP:N-acetyl-D-glucosamine 6-phosphotransferase | ATP + N-Acetyl-D-glucosamine <-> ADP + H+ + N-Acetyl-D-glucosamine 6-phosphate | cytosol | 2.7.1.59 | - | -
phosphoenolpyruvate:N-acetyl-D-mannosamine C-(1-carboxyvinyl)transferase (phosphate-hydrolysing, 2-carboxy-2-oxoethyl-forming) | H2O + Phosphoenolpyruvate + N-Acetyl-D-mannosamine -> Phosphate + Neu5Ac | cytosol | 2.5.1.56, 4.1.3.19 | 1045 | -
UDP-N-acetylmuramate:NADP+ oxidoreductase | NADP + UDP-MurNAc <-> NADPH + H+ + UDP-N-acetylglucosamine enolpyruvate | cytosol | 1.1.1.158, 1.3.1.98 | 3424 | -
chitobiose N-acetylglucosaminohydrolase | H2O + Chitobiose -> 2 N-Acetyl-D-glucosamine | cytosol | 3.2.1.52 | 1578 or 523 | -
Acetyl-CoA:D-glucosamine-1-phosphate N-acetyltransferase | Acetyl-CoA + D-Glucosamine1-phosphate -> CoA + H+ + N-Acetyl-D-glucosamine1-phosphate | cytosol | 2.3.1.157 | 3778 and 3778 | -
UTP:N-acetyl-alpha-D-glucosamine-1-phosphate uridylyltransferase | UTP + N-Acetyl-D-glucosamine1-phosphate -> PPi + UDP-N-acetylglucosamine | cytosol | 2.7.7.23 | 3778 and 3778 | -
Phosphoenolpyruvate:UDP-N-acetyl-D-glucosamine 1-carboxyvinyl-transferase | UDP-N-acetylglucosamine + Phosphoenolpyruvate -> Phosphate + UDP-N-acetylglucosamine enolpyruvate | cytosol | 2.5.1.7 | 820 | -